One subsystem of Roseibacterium-elongatum (paromita98/RECONSTRUCTION-OF-GENOME-SCALE-METABOLIC-MODEL), a genome-scale metabolic model of Roseicyclus elongatus: 6 reactions and 5 genes.

- 2 NADH + Crotonyl-CoA + 2 Oxidizedferredoxin → 2 NAD + Butyryl-CoA + 2 Reducedferredoxin in the cytosol. Butyryl-CoA dehydrogenase (Etf complex) (EC 1.3.1.109), encoded by NZ_CP004372_1_1484028_1482862 or NZ_CP004372_1_185661_184528 or NZ_CP004372_1_2983959_2985089.
- Acetate + Butyryl-CoA ⇌ Acetyl-CoA + Butyrate in the cytosol. Butanoyl-CoA:acetate CoA-transferase (EC 2.8.3.1, 2.8.3.8), encoded by NZ_CP004372_1_1825863_1825252 and NZ_CP004372_1_1826567_1825884.
- Acetate + Acetoacetyl-CoA ⇌ Acetyl-CoA + Acetoacetate in the cytosol. Acetoacetyl-CoA:acetate CoA-transferase (EC 2.8.3.1, 2.8.3.8), encoded by NZ_CP004372_1_1825863_1825252 and NZ_CP004372_1_1826567_1825884.
- H+ + Acetyl-CoA + 3-Hydroxy-5-oxohexanoate ⇌ Acetate + 3-Hydroxy-5-oxohexanoyl-CoA in the cytosol. 3-hydroxy-5-oxohexanoyl-CoA:acetate CoA-transferase (EC 2.8.3.1, 2.8.3.8), encoded by NZ_CP004372_1_1825863_1825252 and NZ_CP004372_1_1826567_1825884.
- Acetate + Acyl-CoA → H+ + Acetyl-CoA + Alkanate in the cytosol. Acyl-CoA:acetate CoA-transferase (EC 2.8.3.1, 2.8.3.8), encoded by NZ_CP004372_1_1825863_1825252 and NZ_CP004372_1_1826567_1825884.
- Acetyl-CoA + Hexanoate ⇌ Acetate + Hexanoyl-CoA in the cytosol. Acetyl-CoA:hexanoate-CoA transferase (EC 2.8.3.1, 2.8.3.8), encoded by NZ_CP004372_1_1825863_1825252 and NZ_CP004372_1_1826567_1825884.

Genes: NZ_CP004372_1_1825863_1825252, NZ_CP004372_1_1826567_1825884, NZ_CP004372_1_1484028_1482862, NZ_CP004372_1_185661_184528, NZ_CP004372_1_2983959_2985089

Subsystem: succinate fermentation to butanoate